One subsystem of Lactobacillus plantarum 4_3 (Tjmoutinho/Lactobacillus), a genome-scale metabolic model of Lactiplantibacillus plantarum 4_3: 3 reactions and 3 genes.
The model file names no subsystems; reactions are grouped by the subsystem or pathway that their identifiers have in BiGG, VMH, KEGG or MetaCyc, so a group may be only a fragment of its pathway.

reaction | equation | compartment | EC | gene rule | PMID
CTP:ethanolamine-phosphate cytidylyltransferase | CTP + Ciliatine <-> PPi + H+ + CMPciliatine | cytosol | 2.7.7.14 | 1382366_._3_._peg_._3098 | -
(2-Aminoethyl)phosphonate:pyruvate aminotransferase | Pyruvate + Ciliatine <-> L-Alanine + Phosphonoacetaldehyde | cytosol | 2.6.1.37 | 1382366_._3_._peg_._1457 | -
2-Phosphonoacetaldehyde phosphonohydrolase | H2O + Phosphonoacetaldehyde -> Phosphate + H+ + Acetaldehyde | cytosol | 3.11.1.1 | 1382366_._3_._peg_._1456 | -

Genes: 1382366_._3_._peg_._3098, 1382366_._3_._peg_._1456, 1382366_._3_._peg_._1457

Subsystem: Phosphonate and phosphinate metabolism